Model Exported from COBRA Toolbox (duartetorreserick/Genome-scale_metabolic_reconstruction): L-lysine biosynthesis I
Organism: an organism or community that the file does not name
5 reactions and 8 genes.
The model file names no subsystems; reactions are grouped by the subsystem or pathway that their identifiers have in BiGG, VMH, KEGG or MetaCyc, so a group may be only a fragment of its pathway.

- pyruvate + L-aspartate 4-semialdehyde → H+ + H2O + (2S,4S)-4-hydroxy-2,3,4,5-tetrahydrodipicolinate in the cytosol. L-Aspartate-4-semialdehyde hydro-lyase (adding pyruvate and (EC 4.3.3.7), encoded by G_PHVUL.010G085500 [PHVUL.010G085500] or G_PHVUL.008G075400 [PHVUL.008G075400]. KEGG R10147.
- ATP + L-aspartate → ADP + L-aspartyl-4-phosphate in the cytosol. ATP:L-aspartate 4-phosphotransferase (EC 2.7.2.4), encoded by G_PHVUL.011G012000 [PHVUL.011G012000] or G_PHVUL.004G070100 [PHVUL.004G070100] or G_PHVUL.001G265600 [PHVUL.001G265600]. Rhea 23779; KEGG R00480.
- phosphate + NADP+ + L-aspartate 4-semialdehyde ⇌ H+ + NADPH + L-aspartyl-4-phosphate in the cytosol. L-Aspartate-4-semialdehyde:NADP+ oxidoreductase (phosphorylating) (EC 1.2.1.11), encoded by G_PHVUL.002G323900 [PHVUL.002G323900]. Rhea 24287; KEGG R02291.
- L,L-diaminopimelate → meso-diaminopimelate in the cytosol. LL-2,6-Diaminoheptanedioate 2-epimerase (EC 5.1.1.7), encoded by G_PHVUL.001G170900 [PHVUL.001G170900]. Rhea 15396; KEGG R02735.
- H+ + meso-diaminopimelate → CO2 + L-lysine in the cytosol. meso-2,6-Diaminoheptanedioate carboxy-lyase (EC 4.1.1.20), encoded by G_PHVUL.001G177300 [PHVUL.001G177300]. Rhea 15102; KEGG R00451.